Nitrotoluene degradation in Staphylococcus aureus subsp. aureus 6850
Subsystem of 1392476.3 (emmamglass/PATHGENN), a genome-scale metabolic model of Staphylococcus aureus subsp. aureus 6850. It holds 4 reactions and 2 genes.
The model file names no subsystems; reactions are grouped by the subsystem or pathway that their identifiers have in BiGG, VMH, KEGG or MetaCyc, so a group may be only a fragment of its pathway.
Gene identifiers with a prefix, such as mmw:Mmwyl1_3894, appear to be sequence matches in KEGG and can belong to other species.

- Trinitrotoluene + 2 NADPH + 2 H+ ⇌ 4-Hydroxylamino-2,6-dinitrotoluene + 2 NADP + H2O in the cytosol. rxn07804 (EC 1.-.-.-), encoded by mmw:Mmwyl1_3894.
- 2 NADH + 2 H+ + Trinitrotoluene ⇌ H2O + 2 NAD + 4-Hydroxylamino-2,6-dinitrotoluene in the cytosol. rxn07807 (EC 1.-.-.-), encoded by mmw:Mmwyl1_3894.
- 2 NADH + 2 H+ + Trinitrotoluene ⇌ 2-Hydroxylamino-4,6-dinitrotoluene + H2O + 2 NAD in the cytosol. rxn07832 (EC 1.-.-.-), encoded by mmw:Mmwyl1_3894.
- 2,4-Diamino-6-nitrotoluene + Acetyl-CoA → 4-Acetamido-2-amino-6-nitrotoluene + CoA in the cytosol. acetyl-CoA:2,4-diamino-6-nitrotoluene N-acetyltransferase (EC 2.3.1.5), encoded by pbj:VN24_21995.

Genes: mmw:Mmwyl1_3894, pbj:VN24_21995